A KEGG organism pathway
Organism: Bifidobacterium animalis RH (Prokaryotes > Bacteria > Actinomycetota > Bifidobacterium)
Projected from a reference pathway through KEGG orthologs, so not all of it need apply to this organism.

Reaction sequence 1
(1) D-Glucose 1-phosphate => dTDP-glucose. dTTP + D-Glucose 1-phosphate <=> Diphosphate + dTDP-glucose (R02328, EC 2.7.7.24). Catalysed by glucose-1-phosphate thymidylyltransferase: EN10_06965.
(2) dTDP-glucose => dTDP-4-oxo-6-deoxy-D-glucose. dTDP-glucose <=> dTDP-4-oxo-6-deoxy-D-glucose + H2O (R06513, EC 4.2.1.46). Catalysed by dTDP-glucose 4,6-dehydratase: EN10_06975.
(3) dTDP-4-oxo-6-deoxy-D-glucose <=> dTDP-4-dehydro-beta-L-rhamnose (R06514, EC 5.1.3.13). Catalysed by dTDP-4-dehydrorhamnose 3,5-epimerase/reductase: EN10_06970.
(4) dTDP-4-dehydro-beta-L-rhamnose => dTDP-L-rhamnose. dTDP-L-rhamnose + NADP+ <=> dTDP-4-dehydro-beta-L-rhamnose + NADPH + H+ (R02777, EC 1.1.1.133). Catalysed by dTDP-4-dehydrorhamnose 3,5-epimerase/reductase: EN10_06970.

Further reactions
- UDP-glucose => UDP-glucuronate. UDP-glucose + H2O + 2 NAD+ <=> UDP-glucuronate + 2 NADH + 2 H+ (R00286, EC 1.1.1.22). Catalysed by UDPglucose 6-dehydrogenase: EN10_07025.
- D-Mannose 1-phosphate <=> GDP-mannose. GTP + D-Mannose 1-phosphate <=> Diphosphate + GDP-mannose (R00885, EC 2.7.7.13). Catalysed by mannose-1-phosphate guanylyltransferase: EN10_01485.
- D-Glucose 1-phosphate <=> UDP-glucose. UTP + D-Glucose 1-phosphate <=> Diphosphate + UDP-glucose (R00289, EC 2.7.7.9). Catalysed by UTP--glucose-1-phosphate uridylyltransferase: EN10_04100.
- N-Acetyl-alpha-D-glucosamine 1-phosphate => UDP-N-acetyl-alpha-D-glucosamine. UTP + N-Acetyl-alpha-D-glucosamine 1-phosphate <=> Diphosphate + UDP-N-acetyl-alpha-D-glucosamine (R00416, EC 2.7.7.23). Catalysed by bifunctional UDP-N-acetylglucosamine pyrophosphorylase / glucosamine-1-phosphate N-acetyltransferase: glmU (EN10_03775).

This pathway is O-Antigen nucleotide sugar biosynthesis - Bifidobacterium animalis RH.
KEGG pathway banm00541
Class: Metabolism > Glycan biosynthesis and metabolism

Modules complete in this genome
- dTDP-L-Rha biosynthesis, Glc-1P => dTDP-L-Rha (M00793)
